Sphingomonas_sp_MAG_02_testmultiplegenomes (TheMEMOLab/SalmonMicrobialGenomeAtlas_SMGA): Cysteine and methionine metabolism
Organism: an organism or community that the file does not name
15 reactions and 22 genes.
The model file names no subsystems; reactions are grouped by the subsystem or pathway that their identifiers have in BiGG, VMH, KEGG or MetaCyc, so a group may be only a fragment of its pathway.

reaction | equation | compartment | EC | gene rule | PMID
S Adenosyl L homocysteine hydrolase | H2O + S-Adenosyl-L-homocysteine <-> Adenosine + L-Homocysteine | cytosol | 3.3.1.1 | Sphingomonas_sp._MAG_02__testmultiplegenomes.RAST.CDS.729 or Sphingomonas_sp._MAG_02__testmultiplegenomes.RAST.CDS.1659 | -
5 Methyltetrahydrofolate L homocysteine S methyltransferase | L-Homocysteine + 5-Methyltetrahydrofolate <-> L-Methionine + 5,6,7,8-Tetrahydrofolate | cytosol | 2.1.1.13 | (Sphingomonas_sp._MAG_02__testmultiplegenomes.RAST.CDS.40 or Sphingomonas_sp._MAG_02__testmultiplegenomes.RAST.CDS.10) or Sphingomonas_sp._MAG_02__testmultiplegenomes.RAST.CDS.41 | -
ATP L methionine S adenosyltransferase | ATP + H2O + L-Methionine -> H+ + Phosphate + Diphosphate + S-Adenosyl-L-methionine | cytosol | 2.5.1.6 | Sphingomonas_sp._MAG_02__testmultiplegenomes.RAST.CDS.309 | -
L methionine methanethiol lyase deaminating2 oxobutanoate forming | H2O + L-Methionine <-> Ammonium + 2-Oxobutanoate + Methanethiol | cytosol | 4.4.1.11 | Sphingomonas_sp._MAG_02__testmultiplegenomes.RAST.CDS.3591 | -
L methionine oxidized thioredoxin S oxidoreductase | H2O + L-Methionine + Oxidized thioredoxin <-> Reduced thioredoxin + L-Methionine Sulfoxide | cytosol | 1.8.4.13, 1.8.4.14 | (Sphingomonas_sp._MAG_02__testmultiplegenomes.RAST.CDS.2725 or Sphingomonas_sp._MAG_02__testmultiplegenomes.RAST.CDS.1603) or Sphingomonas_sp._MAG_02__testmultiplegenomes.RAST.CDS.610 | -
O acetyl L homoserine acetate lyase L homocysteine forming | O Acetyl L homoserine + Reduced thioredoxin + Thiosulfate -> H+ + L-Homocysteine + Acetate + Sulfite + Oxidized thioredoxin | cytosol | - | Sphingomonas_sp._MAG_02__testmultiplegenomes.RAST.CDS.1376 or Sphingomonas_sp._MAG_02__testmultiplegenomes.RAST.CDS.3762 | -
acetyl CoA L serine O acetyltransferase | Acetyl-CoA + L-Serine -> Coenzyme A + O-Acetyl-L-serine | cytosol | 2.3.1.30 | Sphingomonas_sp._MAG_02__testmultiplegenomes.RAST.CDS.863 or Sphingomonas_sp._MAG_02__testmultiplegenomes.RAST.CDS.2967 or Sphingomonas_sp._MAG_02__testmultiplegenomes.RAST.CDS.3031 | -
O3 acetyl L serine hydrogen sulfide 2 amino 2 carboxyethyltransferase | O-Acetyl-L-serine + Hydrogen sulfide -> Acetate + L-Cysteine | cytosol | 2.5.1.47, 2.5.1.65 | Sphingomonas_sp._MAG_02__testmultiplegenomes.RAST.CDS.9 or Sphingomonas_sp._MAG_02__testmultiplegenomes.RAST.CDS.1209 | -
L Cysteine 2 oxoglutarate aminotransferase | 2-Oxoglutarate + L-Cysteine <-> L-Glutamate + Mercaptopyruvate | cytosol | 2.6.1.1, 2.6.1.3 | Sphingomonas_sp._MAG_02__testmultiplegenomes.RAST.CDS.2363 or Sphingomonas_sp._MAG_02__testmultiplegenomes.RAST.CDS.3153 | -
O Succinyl L homoserine succinate lyase adding cysteine | L-Cysteine + O-Succinyl-L-homoserine <-> H+ + Succinate + L-Cystathionine | cytosol | 2.5.1.48, 4.2.99.9 | Sphingomonas_sp._MAG_02__testmultiplegenomes.RAST.CDS.1376 or Sphingomonas_sp._MAG_02__testmultiplegenomes.RAST.CDS.3762 | -
Acetyl CoA L homoserine O acetyltransferase | Acetyl-CoA + L-Homoserine -> Coenzyme A + O Acetyl L homoserine | cytosol | 2.3.1.31 | Sphingomonas_sp._MAG_02__testmultiplegenomes.RAST.CDS.1044 | -
O acetyl L homoserine hydrogen sulfide S 3 amino 3 carboxypropyltransferase | Hydrogen sulfide + O Acetyl L homoserine -> L-Homocysteine + Acetate | cytosol | 2.5.1.49, 4.2.99.10 | Sphingomonas_sp._MAG_02__testmultiplegenomes.RAST.CDS.3762 or Sphingomonas_sp._MAG_02__testmultiplegenomes.RAST.CDS.1376 | -
S adenosylmethioninamine putrescine 3 aminopropyltransferase | Putrescine + S-Adenosylmethioninamine -> H+ + 5-Methylthioadenosine + Spermidine | cytosol | 2.5.1.16 | Sphingomonas_sp._MAG_02__testmultiplegenomes.RAST.CDS.2986 | -
S methyl 5 thioadenosine phosphate S methyl 5 thio alpha D ribosyl transferase | Phosphate + 5-Methylthioadenosine <-> Adenine + 5-Methylthio-5-deoxy-D-ribose 1-phosphate | cytosol | 2.4.2.28 | Sphingomonas_sp._MAG_02__testmultiplegenomes.RAST.CDS.956 | -
O4 succinyl L homoserine hydrogen sulfide S 3 amino 3 carboxypropyltransferase | Hydrogen sulfide + O-Succinyl-L-homoserine -> L-Homocysteine + Succinate | cytosol | 2.5.1.-, 2.5.1.48 | Sphingomonas_sp._MAG_02__testmultiplegenomes.RAST.CDS.3762 or Sphingomonas_sp._MAG_02__testmultiplegenomes.RAST.CDS.1376 | -